# Biosynthesis of secondary metabolites - Spinacia oleracea (spinach) (part 4 of 5)
KEGG pathway soe01110
Organism: Spinacia oleracea (spinach) (Eukaryotes > Plants > Eudicots > Goosefoot family)
Genes are placed on KEGG's reference pathway by orthology. The organism may not use every step.
Only part of this genome's gene assignments is listed here.

## Further reactions
- Dimethylallyl diphosphate <=> tRNA containing 6-isopentenyladenosine. Dimethylallyl diphosphate + tRNA adenine <=> Diphosphate + tRNA containing 6-isopentenyladenosine (R01122, EC 2.5.1.75). Catalysed by tRNA dimethylallyltransferase: 110785872, 110788222.
- cis-Zeatin <=> O-beta-D-Glucopyranosyl-cis-zeatin. UDP-glucose + cis-Zeatin <=> UDP + O-beta-D-Glucopyranosyl-cis-zeatin (R07260, EC 2.4.1.215). Catalysed by cis-zeatin O-glucosyltransferase: 110783085, 110802439, 110804152, 110804164, 110804165, 110804166, 110804171, 110804173, 110804174.
- Dimethylallyl diphosphate <=> N6-(delta2-Isopentenyl)-adenosine 5'-monophosphate. Dimethylallyl diphosphate + AMP <=> Diphosphate + N6-(delta2-Isopentenyl)-adenosine 5'-monophosphate (R04038, EC 2.5.1.27). Catalysed by adenylate dimethylallyltransferase (cytokinin synthase): 110776384, 110776590, 110798332, 110805102.
- N6-(delta2-Isopentenyl)-adenosine 5'-monophosphate <=> trans-Zeatin riboside monophosphate. N6-(delta2-Isopentenyl)-adenosine 5'-monophosphate + [Reduced NADPH---hemoprotein reductase] + Oxygen <=> trans-Zeatin riboside monophosphate + [Oxidized NADPH---hemoprotein reductase] + H2O (R08055). Catalysed by cytokinin trans-hydroxylase: 110777143.
- Dihydrozeatin <=> Dihydrozeatin-O-glucoside. Dihydrozeatin + UDP-glucose <=> Dihydrozeatin-O-glucoside + UDP (R08076, EC 2.4.1.-). Catalysed by UDP-glucosyltransferase 73C: 110774847, 110788569.
- N6-(Delta2-Isopentenyl)-adenine <=> Adenine. N6-(Delta2-Isopentenyl)-adenine + H2O + Acceptor <=> Adenine + 3-Methyl-2-butenal + Reduced acceptor (R05708, EC 1.5.99.12). Catalysed by cytokinin dehydrogenase: 110790574, 110795101, 110803190, 110804981, 110805199.
- Dimethylallyl diphosphate <=> Isopentenyladenosine-5'-triphosphate. Dimethylallyl diphosphate + ATP <=> Isopentenyladenosine-5'-triphosphate + Diphosphate (R08051, EC 2.5.1.112). Catalysed by adenylate dimethylallyltransferase (cytokinin synthase): 110776384, 110776590, 110798332, 110805102.
- Isopentenyladenosine-5'-triphosphate <=> trans-Zeatin riboside triphosphate. Isopentenyladenosine-5'-triphosphate + [Reduced NADPH---hemoprotein reductase] + Oxygen <=> trans-Zeatin riboside triphosphate + [Oxidized NADPH---hemoprotein reductase] + H2O (R08053). Catalysed by cytokinin trans-hydroxylase: 110777143.
- Dimethylallyl diphosphate <=> Isoprene. Dimethylallyl diphosphate <=> Isoprene + Diphosphate (R08199, EC 4.2.3.27). Catalysed by isoprene synthase: 110781021, 110787756.
- Dimethylallyl diphosphate <=> 1-Hydroxy-2-methyl-2-butenyl 4-diphosphate. Dimethylallyl diphosphate + 2 Oxidized ferredoxin + H2O <=> 1-Hydroxy-2-methyl-2-butenyl 4-diphosphate + 2 Reduced ferredoxin + 2 H+ (R08210, EC 1.17.7.4). Catalysed by 4-hydroxy-3-methylbut-2-en-1-yl diphosphate reductase: 110806255.
- Menaquinone <=> Menaquinol. Menaquinone + H+ + NADH <=> Menaquinol + NAD+ (R02964, EC 1.6.5.2). Catalysed by NAD(P)H dehydrogenase (quinone): 110775107, 110786563, 110792330, 110803038.
- Phylloquinol <=> Phylloquinone. Phylloquinone + NADH + H+ <=> Phylloquinol + NAD+ (R03816, EC 1.6.5.2). Catalysed by NAD(P)H dehydrogenase (quinone): 110775107, 110786563, 110792330, 110803038.
- L-Glutamate <=> 2-Oxoglutarate. 2 L-Glutamate + NAD+ <=> L-Glutamine + 2-Oxoglutarate + NADH + H+ (R00093, EC 1.4.1.14). Catalysed by glutamate synthase (NADH): 110783090.
- 2-Oxoglutarate <=> Succinyl-CoA. 2-Oxoglutarate + CoA + NAD+ <=> Succinyl-CoA + CO2 + NADH + H+ (R08549, EC 1.2.1.105). Catalysed by 2-oxoglutarate dehydrogenase E1 component: 110801206, 110805510; dihydrolipoyl dehydrogenase: 110774724, 110778144; 2-oxoglutarate dehydrogenase E2 component (dihydrolipoamide succinyltransferase): 110777112.
- L-Glutamate <=> L-Glutamyl 5-phosphate. ATP + L-Glutamate <=> ADP + L-Glutamyl 5-phosphate (R00239, EC 2.7.2.11). Catalysed by delta-1-pyrroline-5-carboxylate synthetase: 110785480.
- L-Glutamate <=> N-Acetyl-L-glutamate. Acetyl-CoA + L-Glutamate <=> CoA + N-Acetyl-L-glutamate (R00259, EC 2.3.1.1). Catalysed by glutamate N-acetyltransferase / amino-acid N-acetyltransferase: 110792326; amino-acid N-acetyltransferase: 110800819.
- N-Acetyl-L-glutamate <=> N-Acetyl-L-glutamate 5-phosphate. ATP + N-Acetyl-L-glutamate <=> ADP + N-Acetyl-L-glutamate 5-phosphate (R02649, EC 2.7.2.8). Catalysed by acetylglutamate kinase: 110789262, 110790425.
- Uroporphyrinogen I <=> Coproporphyrinogen I. Uroporphyrinogen I <=> Coproporphyrinogen I + 4 CO2 (R04972, EC 4.1.1.37). Catalysed by uroporphyrinogen decarboxylase: 110774833, 110786791.
- Coproporphyrinogen III <=> Coproporphyrin III. Coproporphyrinogen III + 3 Oxygen <=> Coproporphyrin III + 3 Hydrogen peroxide (R04178, EC 1.3.3.15). Catalysed by protoporphyrinogen/coproporphyrinogen III oxidase: 110794298, 110800895.
- Protoporphyrin <=> Magnesium protoporphyrin. ATP + Protoporphyrin + Magnesium cation + H2O <=> ADP + Orthophosphate + Magnesium protoporphyrin + 2 H+ (R03877, EC 6.6.1.1). Catalysed by magnesium chelatase subunit H: 110779113; magnesium chelatase subunit D: 110783286; magnesium chelatase subunit I: 110785810.
- Magnesium protoporphyrin <=> Magnesium protoporphyrin monomethyl ester. S-Adenosyl-L-methionine + Magnesium protoporphyrin <=> S-Adenosyl-L-homocysteine + Magnesium protoporphyrin monomethyl ester (R04237, EC 2.1.1.11). Catalysed by magnesium-protoporphyrin O-methyltransferase: 110784615.
- Magnesium protoporphyrin monomethyl ester <=> 13(1)-Hydroxy-magnesium-protoporphyrin IX 13-monomethyl ester. Magnesium protoporphyrin monomethyl ester + NADPH + H+ + Oxygen <=> 13(1)-Hydroxy-magnesium-protoporphyrin IX 13-monomethyl ester + NADP+ + H2O (R06265, EC 1.14.13.81). Catalysed by magnesium-protoporphyrin IX monomethyl ester (oxidative) cyclase: 110780654.
- 13(1)-Hydroxy-magnesium-protoporphyrin IX 13-monomethyl ester <=> 13(1)-Oxo-magnesium-protoporphyrin IX 13-monomethyl ester. 13(1)-Hydroxy-magnesium-protoporphyrin IX 13-monomethyl ester + NADPH + H+ + Oxygen <=> 13(1)-Oxo-magnesium-protoporphyrin IX 13-monomethyl ester + NADP+ + 2 H2O (R06266, EC 1.14.13.81). Catalysed by magnesium-protoporphyrin IX monomethyl ester (oxidative) cyclase: 110780654.
- 13(1)-Oxo-magnesium-protoporphyrin IX 13-monomethyl ester <=> Divinylprotochlorophyllide. 13(1)-Oxo-magnesium-protoporphyrin IX 13-monomethyl ester + NADPH + H+ + Oxygen <=> Divinylprotochlorophyllide + NADP+ + 2 H2O (R06267, EC 1.14.13.81). Catalysed by magnesium-protoporphyrin IX monomethyl ester (oxidative) cyclase: 110780654.
- Heme <=> Heme O. Heme + H2O + trans,trans-Farnesyl diphosphate <=> Heme O + Diphosphate (R07411, EC 2.5.1.141). Catalysed by heme o synthase: 110783795.
- Heme O <=> Heme A. Heme O + H2O + 2 Acceptor <=> Heme A + 2 Reduced acceptor (R07412, EC 1.17.99.9). Catalysed by heme a synthase: 110776959.
- Heme <=> Biliverdin. Heme + 6 Reduced ferredoxin + 3 Oxygen + 6 H+ <=> Biliverdin + Fe2+ + CO + 6 Oxidized ferredoxin + 3 H2O (R11579, EC 1.14.15.20). Catalysed by heme oxygenase (biliverdin-producing, ferredoxin): 110776560.
- 3-Phospho-D-glycerate <=> 3-Phospho-D-glyceroyl phosphate. ATP + 3-Phospho-D-glycerate <=> ADP + 3-Phospho-D-glyceroyl phosphate (R01512, EC 2.7.2.3). Catalysed by phosphoglycerate kinase: 110802147, 110804414, 110804423.
- 3-Phospho-D-glycerate <=> 3-Phosphonooxypyruvate. 3-Phospho-D-glycerate + NAD+ <=> 3-Phosphonooxypyruvate + NADH + H+ (R01513, EC 1.1.1.95). Catalysed by D-3-phosphoglycerate dehydrogenase / 2-oxoglutarate reductase: 110779662, 110799441.
- L-Serine <=> Pyruvate. L-Serine <=> Pyruvate + Ammonia (R00220, EC 4.3.1.19). Catalysed by threonine dehydratase: 110797153.
- L-Serine <=> O-Phospho-L-serine. O-Phospho-L-serine + H2O <=> L-Serine + Orthophosphate (R00582, EC 3.1.3.3). Catalysed by phosphoserine phosphatase: 110795639.
- O-Phospho-L-serine <=> 3-Phosphonooxypyruvate. O-Phospho-L-serine + 2-Oxoglutarate <=> 3-Phosphonooxypyruvate + L-Glutamate (R04173, EC 2.6.1.52). Catalysed by phosphoserine aminotransferase: PSA (110788367).
- L-Cystathionine <=> L-Homocysteine. L-Cystathionine + H2O <=> L-Homocysteine + Ammonia + Pyruvate (R01286, EC 4.4.1.13). Catalysed by cysteine-S-conjugate beta-lyase: 110793797.
- 2-(2'-Methylthio)ethylmalic acid <=> 3-(2'-Methylthio)ethylmalic acid (R08620, EC 4.2.1.170). Catalysed by 3-isopropylmalate/(R)-2-methylmalate dehydratase large subunit: 110782681, 110794276.
- 2-Oxo-5-methylthiopentanoic acid <=> Homomethionine. 2-Oxo-5-methylthiopentanoic acid + L-Amino acid <=> Homomethionine + 2-Oxo acid (R08622, EC 2.6.1.-). Catalysed by branched-chain amino acid aminotransferase: 110776294, 110797813, 110799474, 110799475, 110805614.
- 4-Methylthiobutylthiohydroximate <=> 3-Methylthiopropyl-desulfoglucosinolate. 4-Methylthiobutylthiohydroximate + UDP-glucose <=> 3-Methylthiopropyl-desulfoglucosinolate + UDP (R08668, EC 2.4.1.195). Catalysed by N-hydroxythioamide S-beta-glucosyltransferase: 110782808, 110782884.
- L-Homocysteine <=> L-Methionine. 5-Methyltetrahydropteroyltri-L-glutamate + L-Homocysteine <=> Tetrahydropteroyltri-L-glutamate + L-Methionine (R04405, EC 2.1.1.14). Catalysed by 5-methyltetrahydropteroyltriglutamate--homocysteine methyltransferase: 110776645, 110785336.
- L-Homocysteine <=> L-Methionine. S-Methyl-L-methionine + L-Homocysteine <=> 2 L-Methionine (R11063, EC 2.1.1.10). Catalysed by homocysteine S-methyltransferase: 110783290, 110783451.
- 2-Phospho-D-glycerate <=> Phosphoenolpyruvate. 2-Phospho-D-glycerate <=> Phosphoenolpyruvate + H2O (R00658, EC 4.2.1.11). Catalysed by enolase 1/2/3: 110778560, 110794638, 110796472.
- 2-Phospho-D-glycerate <=> 3-Phospho-D-glycerate (R01518, EC 5.4.2.11, 5.4.2.12). Catalysed by 2,3-bisphosphoglycerate-dependent phosphoglycerate mutase: 110796156; 2,3-bisphosphoglycerate-independent phosphoglycerate mutase: 110783740, 110804669; 2,3-bisphosphoglycerate-dependent phosphoglycerate mutase: 110799832, 110799834.
- Ammonia <=> L-Glutamine. L-Glutamine + H2O <=> L-Glutamate + Ammonia (R00256, EC 6.3.5.5). Catalysed by carbamoyl-phosphate synthase large subunit: 110776358; carbamoyl-phosphate synthase small subunit: 110775830.
- L-Proline <=> (S)-1-Pyrroline-5-carboxylate. L-Proline + NAD+ <=> (S)-1-Pyrroline-5-carboxylate + NADH + H+ (R01248, EC 1.5.1.2). Catalysed by pyrroline-5-carboxylate reductase: 110778505.
- L-Proline <=> (S)-1-Pyrroline-5-carboxylate. L-Proline + NADP+ <=> (S)-1-Pyrroline-5-carboxylate + NADPH + H+ (R01251, EC 1.5.1.2). Catalysed by pyrroline-5-carboxylate reductase: 110778505.
- L-Proline <=> (S)-1-Pyrroline-5-carboxylate. L-Proline + Quinone <=> (S)-1-Pyrroline-5-carboxylate + Hydroquinone (R01253, EC 1.5.5.2). Catalysed by proline dehydrogenase: 110786840.
- ATP + Glycerol <=> ADP + sn-Glycerol 3-phosphate (R00847, EC 2.7.1.30). Catalysed by glycerol kinase: 110801862.
- Links sn-Glycerol 3-phosphate and Glycerol. sn-Glycerol 3-phosphate + H2O <=> Glycerol + Orthophosphate (R00841, EC 3.1.3.21). Catalysed by (DL)-glycerol-3-phosphatase: 110785386, 110785417.
- ADP <=> ATP. ATP + H2O <=> ADP + Orthophosphate (R00086, EC 3.6.1.15, 3.6.1.5). Catalysed by apyrase: 110782987, 110798615; nucleoside-triphosphatase: 110789891; apyrase: 110783954.
- Links 1-Acylglycerol and Glycerol. 1-Acylglycerol + H2O <=> Glycerol + Fatty acid (R01351, EC 3.1.1.23). Catalysed by acylglycerol lipase: 110787397, 110794146, 110799628.
- Links D-Glyceraldehyde and D-Glycerate. D-Glyceraldehyde + NAD+ + H2O <=> D-Glycerate + NADH + H+ (R01752, EC 1.2.1.3). Catalysed by aldehyde dehydrogenase (NAD+): 110782931, 110782932, 110789203, 110790139, 110791847, 110797405, 110801585, 110802654; aldehyde dehydrogenase family 7 member A1: 110804032.
- Links Triacylglycerol and 1,2-Diacyl-sn-glycerol. Triacylglycerol + H2O <=> 1,2-Diacyl-sn-glycerol + Fatty acid (R02250, EC 3.1.1.3). Catalysed by TAG lipase / steryl ester hydrolase / phospholipase A2 / LPA acyltransferase: 110804699.
- 1,2-Diacyl-sn-glycerol <=> Phosphatidate. Phosphatidate + H2O <=> 1,2-Diacyl-sn-glycerol + Orthophosphate (R02239, EC 3.1.3.4). Catalysed by phosphatidate phosphatase LPIN: 110786694, 110796384; diacylglycerol diphosphate phosphatase / phosphatidate phosphatase: 110777114, 110798093.
- Phosphatidylserine <=> Phosphatidylethanolamine. Phosphatidylserine <=> Phosphatidylethanolamine + CO2 (R02055, EC 4.1.1.65). Catalysed by phosphatidylserine decarboxylase: 110795748, 110802580.
- Phosphatidylethanolamine <=> Phosphatidate. Phosphatidylethanolamine + H2O <=> Ethanolamine + Phosphatidate (R02051, EC 3.1.4.4). Catalysed by phospholipase D1/2: 110784295, 110784347, 110785865, 110788384, 110792193, 110793209, 110794508, 110795766, 110799212, 110799260, 110799975; phospholipase D3/4: 110780386.
- Phosphatidate <=> CDP-diacylglycerol. CTP + Phosphatidate <=> Diphosphate + CDP-diacylglycerol (R01799, EC 2.7.7.41). Catalysed by phosphatidate cytidylyltransferase: 110787888, 110793682.
- Phosphatidylcholine <=> Phosphatidate. Phosphatidylcholine + H2O <=> Phosphatidate + Choline (R01310, EC 3.1.4.4). Catalysed by phospholipase D1/2: 110784295, 110784347, 110785865, 110788384, 110792193, 110793209, 110794508, 110795766, 110799212, 110799260, 110799975; phospholipase D3/4: 110780386.
- Phosphatidate <=> 1-Acyl-sn-glycerol 3-phosphate. Phosphatidate + CoA <=> 1-Acyl-sn-glycerol 3-phosphate + Acyl-CoA (R02241, EC 2.3.1.51). Catalysed by 1-acyl-sn-glycerol-3-phosphate acyltransferase: 110782327; lysocardiolipin and lysophospholipid acyltransferase: 110785248, 110806248; lysophospholipid acyltransferase: 110782469; lysophosphatidic acid acyltransferase / lysophosphatidylinositol acyltransferase: 110786996, 110801603; TAG lipase / steryl ester hydrolase / phospholipase A2 / LPA acyltransferase: 110804699.
- Phosphatidylcholine <=> 1,2-Diacyl-sn-glycerol. Phosphatidylcholine + H2O <=> 1,2-Diacyl-sn-glycerol + Choline phosphate (R01312, EC 3.1.4.3). Catalysed by phospholipase C: 110783315, 110787273, 110790086, 110790088, 110803027.
- 1,2-Diacyl-sn-glycerol <=> Phosphatidate. ATP + 1,2-Diacyl-sn-glycerol <=> ADP + Phosphatidate (R02240, EC 2.7.1.107). Catalysed by diacylglycerol kinase (ATP): 110789870, 110790976, 110792572, 110797334, 110805747.
- Links 1,2-Diacyl-sn-glycerol and Triacylglycerol. Phospholipid + 1,2-Diacyl-sn-glycerol <=> Lysophospholipid + Triacylglycerol (R05333, EC 2.3.1.158). Catalysed by phospholipid:diacylglycerol acyltransferase: 110793733, 110803768.
- Links Triacylglycerol and 1,2-Diacyl-sn-glycerol. Triacylglycerol + CoA <=> 1,2-Diacyl-sn-glycerol + Acyl-CoA (R02251, EC 2.3.1.20). Catalysed by diacylglycerol O-acyltransferase 1: 110797728; diacylglycerol O-acyltransferase 2, plant: 110789195; diacylglycerol O-acyltransferase 3, plant: 110792414; diacylglycerol/phytol O-acyltransferase: 110778109, 110778111, 110788371.
- Links 1,2-Diacyl-sn-glycerol and Sulfoquinovosyldiacylglycerol. UDP-6-sulfoquinovose + 1,2-Diacyl-sn-glycerol <=> Sulfoquinovosyldiacylglycerol + UDP (R06867). Catalysed by sulfoquinovosyltransferase: 110804238.
- Phosphatidylcholine <=> (9Z,12Z,15Z)-Octadecatrienoic acid. Phosphatidylcholine + H2O <=> 1-Acyl-sn-glycero-3-phosphocholine + (9Z,12Z,15Z)-Octadecatrienoic acid (R07859, EC 3.1.1.4). Catalysed by secretory phospholipase A2: 110796803, 110796821; TAG lipase / steryl ester hydrolase / phospholipase A2 / LPA acyltransferase: 110804699.
- Phosphatidylcholine <=> (9Z,12Z,15Z)-Octadecatrienoic acid. Phosphatidylcholine + H2O <=> 2-Acyl-sn-glycero-3-phosphocholine + (9Z,12Z,15Z)-Octadecatrienoic acid (R07860, EC 3.1.1.32). Catalysed by phospholipase A1: 110803940; phospholipase A1: 110778062, 110783419.
- Phosphatidylethanolamine <=> 1,2-Diacyl-sn-glycerol. Phosphatidylethanolamine + H2O <=> 1,2-Diacyl-sn-glycerol + Ethanolamine phosphate (R02052, EC 3.1.4.3). Catalysed by phospholipase C: 110783315, 110787273, 110790086, 110790088, 110803027.
- Phosphatidyl-N-methylethanolamine <=> Phosphatidyl-N-dimethylethanolamine. S-Adenosyl-L-methionine + Phosphatidyl-N-methylethanolamine <=> S-Adenosyl-L-homocysteine + Phosphatidyl-N-dimethylethanolamine (R03424, EC 2.1.1.71). Catalysed by phosphatidyl-N-methylethanolamine N-methyltransferase: 110805011.
- Phosphatidyl-N-dimethylethanolamine <=> Phosphatidylcholine. S-Adenosyl-L-methionine + Phosphatidyl-N-dimethylethanolamine <=> S-Adenosyl-L-homocysteine + Phosphatidylcholine (R01320, EC 2.1.1.71). Catalysed by phosphatidyl-N-methylethanolamine N-methyltransferase: 110805011.
- Phosphatidylethanolamine <=> 1,2-Diacyl-sn-glycerol. CDP-ethanolamine + 1,2-Diacyl-sn-glycerol <=> CMP + Phosphatidylethanolamine (R02057, EC 2.7.8.1). Catalysed by ethanolaminephosphotransferase: 110800996.
- Phosphatidylserine <=> Phosphatidylethanolamine. Phosphatidylethanolamine + L-Serine <=> Phosphatidylserine + Ethanolamine (R07376, EC 2.7.8.29). Catalysed by phosphatidylserine synthase 2: 110784857.
- ADP <=> ATP. ATP + NDP <=> ADP + Nucleoside triphosphate (R00331, EC 2.7.4.6). Catalysed by nucleoside-diphosphate kinase: 110774835, 110803934.
- L-Ornithine <=> L-Glutamate 5-semialdehyde. L-Ornithine + 2-Oxoglutarate <=> L-Glutamate 5-semialdehyde + L-Glutamate (R00667, EC 2.6.1.13). Catalysed by ornithine--oxo-acid transaminase: 110789057.
- L-Glutamate 5-semialdehyde <=> L-Glutamyl 5-phosphate. L-Glutamate 5-semialdehyde + Orthophosphate + NADP+ <=> L-Glutamyl 5-phosphate + NADPH + H+ (R03313, EC 1.2.1.41). Catalysed by delta-1-pyrroline-5-carboxylate synthetase: 110785480.
- N-Acetyl-L-glutamate 5-semialdehyde <=> N-Acetyl-L-glutamate 5-phosphate. N-Acetyl-L-glutamate 5-semialdehyde + Orthophosphate + NADP+ <=> N-Acetyl-L-glutamate 5-phosphate + NADPH + H+ (R03443, EC 1.2.1.38). Catalysed by N-acetyl-gamma-glutamyl-phosphate reductase: 110781885.
- N-Methylputrescine <=> 1-Methylpyrrolinium. N-Methylputrescine + Oxygen + H+ <=> 1-Methylpyrrolinium + Hydrogen peroxide + Ammonia (R04027, EC 1.4.3.21). Catalysed by primary-amine oxidase: 110792554, 110793123, 110795218, 110799282, 110799290.
- S-Adenosylmethioninamine + Putrescine <=> Spermidine. S-Adenosylmethioninamine + Putrescine <=> 5'-Methylthioadenosine + Spermidine (R01920, EC 2.5.1.16). Catalysed by spermidine synthase: 110780273, 110782929, 110795889, 130469301.
- sn-Glycerol 3-phosphate <=> Glycerone phosphate. sn-Glycerol 3-phosphate + NAD+ <=> Glycerone phosphate + NADH + H+ (R00842, EC 1.1.1.8). Catalysed by glycerol-3-phosphate dehydrogenase (NAD+): 110784776, 110800588, 110802229, 110804977.
- sn-Glycerol 3-phosphate <=> Glycerone phosphate. sn-Glycerol 3-phosphate + FAD <=> Glycerone phosphate + FADH2 (R00848, EC 1.1.5.3). Catalysed by glycerol-3-phosphate dehydrogenase: 110800933.
- sn-Glycerol 3-phosphate <=> 1-Acyl-sn-glycerol 3-phosphate. sn-Glycerol 3-phosphate + Acyl-CoA <=> 1-Acyl-sn-glycerol 3-phosphate + CoA (R00851, EC 2.3.1.15). Catalysed by glycerol-3-phosphate O-acyltransferase 3/4: 110788208, 110788238; glycerol-3-phosphate acyltransferase: 110775074, 110775185, 110775740, 110784307, 110787906, 110789697.
- sn-Glycerol 3-phosphate <=> 2-Acyl-sn-glycerol 3-phosphate. sn-Glycerol 3-phosphate + Acyl-CoA <=> 2-Acyl-sn-glycerol 3-phosphate + CoA (R06872, EC 2.3.1.198). Catalysed by glycerol-3-phosphate acyltransferase: 110775074, 110775185, 110775740, 110784307, 110787906, 110789697.
- D-Ribulose 5-phosphate <=> D-Xylulose 5-phosphate (R01529, EC 5.1.3.1). Catalysed by ribulose-phosphate 3-epimerase: 110796619, 110799621.
- 4-Hydroxy-3-polyprenylbenzoate <=> 3,4-Dihydroxy-5-polyprenylbenzoate. 4-Hydroxy-3-polyprenylbenzoate + 2 Reduced [2Fe-2S] ferredoxin + Oxygen + 2 H+ <=> 3,4-Dihydroxy-5-polyprenylbenzoate + 2 Oxidized [2Fe-2S] ferredoxin + H2O (R08770, EC 1.14.15.45). Catalysed by 4-hydroxy-3-polyprenylbenzoate 5-hydroxylase / 2-methoxy-6-polyprenylphenol 4-hydroxylase: 110774757.
- 3,4-Dihydroxy-5-polyprenylbenzoate <=> 3-Methoxy-4-hydroxy-5-polyprenylbenzoate. 3,4-Dihydroxy-5-polyprenylbenzoate + S-Adenosyl-L-methionine <=> 3-Methoxy-4-hydroxy-5-polyprenylbenzoate + S-Adenosyl-L-homocysteine (R08771, EC 2.1.1.114). Catalysed by polyprenyldihydroxybenzoate methyltransferase / 3-demethylubiquinol 3-O-methyltransferase: 110783724.
- 3-Methoxy-4-hydroxy-5-polyprenylbenzoate <=> 2-Polyprenyl-6-methoxyphenol. 3-Methoxy-4-hydroxy-5-polyprenylbenzoate <=> 2-Polyprenyl-6-methoxyphenol + CO2 (R08772, EC 4.1.1.130). Catalysed by 4-hydroxy-3-methoxy-5-polyprenylbenzoate decarboxylase: 110786698.
- 2-Polyprenyl-6-methoxyphenol <=> 2-Polyprenyl-6-methoxy-1,4-benzoquinone. 2-Polyprenyl-6-methoxyphenol + Oxygen <=> 2-Polyprenyl-6-methoxy-1,4-benzoquinone + H2O (R08773, EC 1.14.13.-). Catalysed by 4-hydroxy-3-polyprenylbenzoate 5-hydroxylase / 2-methoxy-6-polyprenylphenol 4-hydroxylase: 110774757.
- 2-Polyprenyl-6-methoxy-1,4-benzoquinone <=> 2-Polyprenyl-3-methyl-6-methoxy-1,4-benzoquinone. 2-Polyprenyl-6-methoxy-1,4-benzoquinone + S-Adenosyl-L-methionine <=> 2-Polyprenyl-3-methyl-6-methoxy-1,4-benzoquinone + S-Adenosyl-L-homocysteine (R08774). Catalysed by 2-methoxy-6-polyprenyl-1,4-benzoquinol methylase: 110785675.
- 2-Polyprenyl-3-methyl-5-hydroxy-6-methoxy-1,4-benzoquinone <=> Ubiquinone. 2-Polyprenyl-3-methyl-5-hydroxy-6-methoxy-1,4-benzoquinone + S-Adenosyl-L-methionine <=> Ubiquinone + S-Adenosyl-L-homocysteine (R08781, EC 2.1.1.64). Catalysed by polyprenyldihydroxybenzoate methyltransferase / 3-demethylubiquinol 3-O-methyltransferase: 110783724.
- Indolylmethylthiohydroximate <=> Indolylmethyl-desulfoglucosinolate. Indolylmethylthiohydroximate + UDP-glucose <=> Indolylmethyl-desulfoglucosinolate + UDP (R08164, EC 2.4.1.195). Catalysed by N-hydroxythioamide S-beta-glucosyltransferase: 110782808, 110782884.
- D-Fructose 6-phosphate <=> D-Fructose 1,6-bisphosphate. ATP + D-Fructose 6-phosphate <=> ADP + D-Fructose 1,6-bisphosphate (R00756, EC 2.7.1.11). Catalysed by 6-phosphofructokinase 1: 110774875, 110775735, 110781856, 110787419, 110803309.
- D-Fructose 1,6-bisphosphate <=> Glycerone phosphate + D-Glyceraldehyde 3-phosphate (R01068, EC 4.1.2.13). Catalysed by fructose-bisphosphate aldolase, class I: 110778464, 110782089, 110786983, 110789721, 110792711, 110798352.
- D-Glyceraldehyde 3-phosphate <=> Glycerone phosphate (R01015, EC 5.3.1.1). Catalysed by triosephosphate isomerase (TIM): 110776032, 110786512, 110794829.
- D-Glyceraldehyde 3-phosphate <=> 3-Phospho-D-glyceroyl phosphate. D-Glyceraldehyde 3-phosphate + Orthophosphate + NAD+ <=> 3-Phospho-D-glyceroyl phosphate + NADH + H+ (R01061, EC 1.2.1.12). Catalysed by glyceraldehyde 3-phosphate dehydrogenase (phosphorylating): 110793804, 110793898, 110803273.
- D-Glyceraldehyde 3-phosphate + D-Fructose 6-phosphate <=> D-Erythrose 4-phosphate + D-Xylulose 5-phosphate. D-Fructose 6-phosphate + D-Glyceraldehyde 3-phosphate <=> D-Erythrose 4-phosphate + D-Xylulose 5-phosphate (R01067, EC 2.2.1.1). Catalysed by transketolase: 110782409, 110803155.
- D-Glyceraldehyde 3-phosphate + Sedoheptulose 7-phosphate <=> D-Xylulose 5-phosphate + D-Ribose 5-phosphate. Sedoheptulose 7-phosphate + D-Glyceraldehyde 3-phosphate <=> D-Ribose 5-phosphate + D-Xylulose 5-phosphate (R01641, EC 2.2.1.1). Catalysed by transketolase: 110782409, 110803155.
- D-Ribose 5-phosphate <=> 5-Phospho-alpha-D-ribose 1-diphosphate. ATP + D-Ribose 5-phosphate <=> AMP + 5-Phospho-alpha-D-ribose 1-diphosphate (R01049, EC 2.7.6.1). Catalysed by ribose-phosphate pyrophosphokinase: 110792433, 110793298.
- D-Ribose 5-phosphate <=> D-Ribulose 5-phosphate (R01056, EC 5.3.1.6). Catalysed by ribose 5-phosphate isomerase A: 110778183, 110796513.
- D-Glyceraldehyde 3-phosphate + Sedoheptulose 7-phosphate <=> D-Erythrose 4-phosphate + D-Fructose 6-phosphate. Sedoheptulose 7-phosphate + D-Glyceraldehyde 3-phosphate <=> D-Erythrose 4-phosphate + D-Fructose 6-phosphate (R08575, EC 2.2.1.2). Catalysed by transaldolase: 110785777, 110795238.
- D-Fructose 6-phosphate <=> D-Fructose 1,6-bisphosphate. D-Fructose 1,6-bisphosphate + H2O <=> D-Fructose 6-phosphate + Orthophosphate (R00762, EC 3.1.3.11). Catalysed by fructose-1,6-bisphosphatase I: 110797013, 110801425, 110804252.
- D-Fructose 6-phosphate <=> D-Fructose 1,6-bisphosphate. Diphosphate + D-Fructose 6-phosphate <=> Orthophosphate + D-Fructose 1,6-bisphosphate (R00764, EC 2.7.1.90). Catalysed by diphosphate-dependent phosphofructokinase: 110777041, 110794989.
- 2-Oxoadipate <=> Glutaryl-CoA. 2-Oxoadipate + CoA + NAD+ <=> Glutaryl-CoA + CO2 + NADH + H+ (R01933, EC 1.2.1.-). Catalysed by dihydrolipoyl dehydrogenase: 110774724, 110778144; 2-oxoglutarate dehydrogenase E2 component (dihydrolipoamide succinyltransferase): 110777112.
- L-2-Aminoadipate 6-semialdehyde <=> N6-(L-1,3-Dicarboxypropyl)-L-lysine. N6-(L-1,3-Dicarboxypropyl)-L-lysine + NAD+ + H2O <=> L-Glutamate + L-2-Aminoadipate 6-semialdehyde + NADH + H+ (R02313, EC 1.5.1.9). Catalysed by alpha-aminoadipic semialdehyde synthase: 110799548.
- N6-(L-1,3-Dicarboxypropyl)-L-lysine <=> L-Lysine. N6-(L-1,3-Dicarboxypropyl)-L-lysine + NADP+ + H2O <=> L-Lysine + 2-Oxoglutarate + NADPH + H+ (R00716, EC 1.5.1.8). Catalysed by alpha-aminoadipic semialdehyde synthase: 110799548.
- L-2-Aminoadipate <=> L-2-Aminoadipate 6-semialdehyde. L-2-Aminoadipate 6-semialdehyde + NAD+ + H2O <=> L-2-Aminoadipate + NADH + H+ (R03102, EC 1.2.1.31). Catalysed by aldehyde dehydrogenase family 7 member A1: 110804032.
- L-2-Aminoadipate <=> L-2-Aminoadipate 6-semialdehyde. L-2-Aminoadipate 6-semialdehyde + NADP+ + H2O <=> L-2-Aminoadipate + NADPH + H+ (R03103, EC 1.2.1.31). Catalysed by aldehyde dehydrogenase family 7 member A1: 110804032.
- Indole <=> L-Tryptophan. L-Serine + Indole <=> L-Tryptophan + H2O (R00674, EC 4.2.1.20). Catalysed by tryptophan synthase alpha chain: 110783734; tryptophan synthase beta chain: 110793246, 110801923; tryptophan synthase beta chain: 110786842.
- S-Adenosyl-L-methionine <=> S-Adenosylmethioninamine. S-Adenosyl-L-methionine + H+ <=> S-Adenosylmethioninamine + CO2 (R00178, EC 4.1.1.50). Catalysed by S-adenosylmethionine decarboxylase: 110792110, 110794140, 110795299.
- Gibberellin A9 <=> Gibberellin A51. Gibberellin A9 + 2-Oxoglutarate + Oxygen <=> Gibberellin A51 + Succinate + CO2 (R06337, EC 1.14.11.13). Catalysed by gibberellin 2beta-dioxygenase: 110776458, 110794214, 110794517, 110799054, 110805387.
- Gibberellin A51 <=> Gibberellin A51-catabolite (R06343, EC 1.14.11.13). Catalysed by gibberellin 2beta-dioxygenase: 110776458, 110794214, 110794517, 110799054, 110805387.
- L-Arginine <=> Urea + L-Ornithine. L-Arginine + H2O <=> L-Ornithine + Urea (R00551, EC 3.5.3.1). Catalysed by arginase: 110803110, 110803112.
- L-Arginine <=> Agmatine. L-Arginine <=> Agmatine + CO2 (R00566, EC 4.1.1.19). Catalysed by arginine decarboxylase: 110782954, 110792442.
- Agmatine <=> N-Carbamoylputrescine. Agmatine + H2O <=> N-Carbamoylputrescine + Ammonia (R01416, EC 3.5.3.12). Catalysed by agmatine deiminase: 110794634.
- Isocitrate <=> 2-Oxoglutarate. Isocitrate + NAD+ <=> 2-Oxoglutarate + CO2 + NADH + H+ (R00709, EC 1.1.1.41). Catalysed by isocitrate dehydrogenase (NAD+): 110789597, 110796048, 110805959.
- Isocitrate <=> Oxalosuccinate. Isocitrate + NADP+ <=> Oxalosuccinate + NADPH + H+ (R01899, EC 1.1.1.42). Catalysed by isocitrate dehydrogenase: 110782339, 110786727, 110801972.
- Oxalosuccinate <=> 2-Oxoglutarate. Oxalosuccinate <=> 2-Oxoglutarate + CO2 (R00268, EC 1.1.1.42). Catalysed by isocitrate dehydrogenase: 110782339, 110786727, 110801972.
- (S)-Malate <=> Fumarate. (S)-Malate <=> Fumarate + H2O (R01082, EC 4.2.1.2). Catalysed by fumarate hydratase, class II: 110801554.
- D-Glucose 1-phosphate <=> ADP-glucose. ADP-glucose + H2O <=> AMP + D-Glucose 1-phosphate (R00951, EC 3.6.1.21). Catalysed by ADP-sugar diphosphatase: 110784367.
- D-Glucose 1-phosphate <=> alpha-D-Glucose 6-phosphate (R00959, EC 5.4.2.2). Catalysed by phosphoglucomutase: 110782438, 110791728.
- alpha-D-Glucose 6-phosphate <=> beta-D-Glucose 6-phosphate (R02739, EC 5.1.3.15, 5.3.1.9). Catalysed by glucose-6-phosphate 1-epimerase: 110776853, 110778341, 110785015, 110790338, 110797515, 110805625; glucose-6-phosphate isomerase: 110800798, 110801368.
- beta-D-Glucose 6-phosphate <=> D-Glucono-1,5-lactone 6-phosphate. beta-D-Glucose 6-phosphate + NADP+ <=> D-Glucono-1,5-lactone 6-phosphate + NADPH + H+ (R02736, EC 1.1.1.363, 1.1.1.49). Catalysed by glucose-6-phosphate 1-dehydrogenase: 110785727, 110792805, 110799974, 110805440.
- 6-Phospho-D-gluconate <=> D-Ribulose 5-phosphate. 6-Phospho-D-gluconate + NADP+ <=> D-Ribulose 5-phosphate + CO2 + NADPH + H+ (R01528, EC 1.1.1.44). Catalysed by 6-phosphogluconate dehydrogenase: 110778317, 110804151.
- 6-Phospho-D-gluconate <=> D-Ribulose 5-phosphate. 6-Phospho-D-gluconate + NAD+ <=> D-Ribulose 5-phosphate + CO2 + NADH + H+ (R10221, EC 1.1.1.343). Catalysed by 6-phosphogluconate dehydrogenase: 110778317, 110804151.
- beta-D-Glucose 6-phosphate <=> D-Glucono-1,5-lactone 6-phosphate. beta-D-Glucose 6-phosphate + NAD+ <=> D-Glucono-1,5-lactone 6-phosphate + NADH + H+ (R10907, EC 1.1.1.363). Catalysed by glucose-6-phosphate 1-dehydrogenase: 110785727, 110792805, 110799974, 110805440.
- alpha-D-Glucose 6-phosphate <=> beta-D-Fructose 6-phosphate (R02740, EC 5.3.1.9). Catalysed by glucose-6-phosphate isomerase: 110800798, 110801368.
- alpha-D-Glucose 6-phosphate <=> D-Fructose 6-phosphate (R13199, EC 5.3.1.9). Catalysed by glucose-6-phosphate isomerase: 110800798, 110801368.
- D-Glucose 1-phosphate <=> D-Glucose 6-phosphate (R08639, EC 5.4.2.2). Catalysed by phosphoglucomutase: 110782438, 110791728.
- D-Glucose 6-phosphate <=> D-Glucose. ATP + D-Glucose <=> ADP + D-Glucose 6-phosphate (R00299, EC 2.7.1.1). Catalysed by hexokinase: 110775512, 110783284, 110796875, 110796876, 110796877, 110800744.
- D-Gluconic acid <=> 6-Phospho-D-gluconate. ATP + D-Gluconic acid <=> ADP + 6-Phospho-D-gluconate (R01737, EC 2.7.1.12). Catalysed by gluconokinase: 110786083.
- D-Glucose 6-phosphate <=> D-Fructose 6-phosphate (R00771, EC 5.3.1.9). Catalysed by glucose-6-phosphate isomerase: 110800798, 110801368.
- D-Glucose 6-phosphate <=> 1D-myo-Inositol 3-phosphate (R07324, EC 5.5.1.4). Catalysed by myo-inositol-1-phosphate synthase: 110800758.
- 1D-myo-Inositol 3-phosphate <=> myo-Inositol. 1D-myo-Inositol 3-phosphate + H2O <=> myo-Inositol + Orthophosphate (R01187, EC 3.1.3.25). Catalysed by myo-inositol-1(or 4)-monophosphatase: 110794649; inositol-phosphate phosphatase / L-galactose 1-phosphate phosphatase: 110776252; inositol-phosphate phosphatase / L-galactose 1-phosphate phosphatase / histidinol-phosphatase: 110792578.
- 1D-myo-Inositol 3-phosphate <=> myo-Inositol. ATP + myo-Inositol <=> ADP + 1D-myo-Inositol 3-phosphate (R07279, EC 2.7.1.64). Catalysed by 1D-myo-inositol 3-kinase: 110803037.
- Starch <=> D-Glucose 1-phosphate. Starch + Orthophosphate <=> Amylose + D-Glucose 1-phosphate (R02111, EC 2.4.1.1). Catalysed by glycogen phosphorylase: 110793385, 110795916; 4-alpha-glucanotransferase: 110775661, 110787247.
- Starch <=> Maltose + Dextrin. Starch <=> Dextrin + Maltose (R02112, EC 3.2.1.1, 3.2.1.2). Catalysed by alpha-amylase: 110775122, 110778082, 110779247, 110784479, 110789309, 110789316, 110789331, 110789694, 110790606; beta-amylase: 110781315, 110781747, 110787935, 110789485, 110789495, 110791990, 110797768, 110801198.
- Maltodextrin <=> Maltose. Maltodextrin + H2O <=> Maltose (R11262, EC 3.2.1.1, 3.2.1.2). Catalysed by alpha-amylase: 110775122, 110778082, 110779247, 110784479, 110789309, 110789316, 110789331, 110789694, 110790606; beta-amylase: 110781315, 110781747, 110787935, 110789485, 110789495, 110791990, 110797768, 110801198.
- alpha,alpha-Trehalose <=> D-Glucose. alpha,alpha-Trehalose + H2O <=> 2 D-Glucose (R00010, EC 3.2.1.28). Catalysed by alpha,alpha-trehalase: 110803420.
- Naringenin <=> Eriodictyol. Naringenin + [Reduced NADPH---hemoprotein reductase] + Oxygen <=> Eriodictyol + [Oxidized NADPH---hemoprotein reductase] + H2O (R02442, EC 1.14.14.82). Catalysed by flavonoid 3'-monooxygenase: 110789886.
- Eriodictyol <=> Taxifolin. Eriodictyol + 2-Oxoglutarate + Oxygen <=> Taxifolin + Succinate + CO2 (R03640, EC 1.14.11.9). Catalysed by naringenin 3-dioxygenase: 110799526, 110799527, 110800737.
- Taxifolin <=> Quercetin. Taxifolin + 2-Oxoglutarate + Oxygen <=> Quercetin + Succinate + CO2 + H2O (R02160, EC 1.14.20.6). Catalysed by flavonol synthase: 110778214, 110795044.
- Isoquercitrin <=> Rutin. Isoquercitrin + UDP-L-rhamnose <=> Rutin + UDP (R04900, EC 2.4.1.159). Catalysed by flavonol-3-O-glucoside L-rhamnosyltransferase: 110803262, 110803271, 110803278.
- Dihydromyricetin <=> Myricetin. Dihydromyricetin + 2-Oxoglutarate + Oxygen <=> Myricetin + Succinate + CO2 + H2O (R06539, EC 1.14.20.6). Catalysed by flavonol synthase: 110778214, 110795044.
- Pentahydroxyflavanone <=> Dihydromyricetin. Pentahydroxyflavanone + 2-Oxoglutarate + Oxygen <=> Dihydromyricetin + Succinate + CO2 (R05039, EC 1.14.11.9). Catalysed by naringenin 3-dioxygenase: 110799526, 110799527, 110800737.
- Apigenin <=> Luteolin. Apigenin + [Reduced NADPH---hemoprotein reductase] + Oxygen <=> Luteolin + [Oxidized NADPH---hemoprotein reductase] + H2O (R06537, EC 1.14.14.82). Catalysed by flavonoid 3'-monooxygenase: 110789886.
- Succinate <=> Succinyl-CoA. GTP + Succinate + CoA <=> GDP + Orthophosphate + Succinyl-CoA (R00432, EC 6.2.1.4). Catalysed by succinyl-CoA synthetase alpha subunit: 110782182; succinyl-CoA synthetase beta subunit: 110799058.
- Succinate <=> Succinyl-CoA. ITP + Succinate + CoA <=> IDP + Orthophosphate + Succinyl-CoA (R00727, EC 6.2.1.4). Catalysed by succinyl-CoA synthetase alpha subunit: 110782182; succinyl-CoA synthetase beta subunit: 110799058.
